resveratrol_model (AndrasHartmann/OptPipe): Membrane Lipid Metabolism
Organism: an organism or community that the file does not name
20 reactions and 20 genes.

1. accDA
   ATP C10H12N5O13P3 + Acetyl-CoA + Bicarbonate => 2 H+ + ADP C10H12N5O10P2 + Phosphate + Malonyl CoA C24H33N7O19P3S  (cytoplasm)
   Genes: accDA

2. fas-IB 1
   H+ + Malonyl CoA C24H33N7O19P3S + ACP <=> CoA + Malonyl-[acyl-carrier protein]  (cytoplasm)
   Genes: fas-IB_1

3. Beta-ketoacyl-ACP synthase, EC 2.3.1.-, 2.3.1.179, 2.3.1.180
   Acetyl-ACP + Malonyl-[acyl-carrier protein] => H+ + CO2 + ACP + Acetoacetyl-ACP  (cytoplasm)
   Genes: KAS14

4. fas-IA 1
   H+ + Acetyl-CoA + ACP => CoA + Acetyl-ACP  (cytoplasm)
   Genes: fas-IA_1

5. FASC140
   17 H+ + 12 NADPH + 5 Malonyl-[acyl-carrier protein] + Acetoacetyl-ACP => 6 H2O + 12 NADP+ + 5 CO2 + 5 ACP + C140ACP  (cytoplasm)
   Genes: FASC140

6. pacs
   Glycerol 3-phosphate + 0.004 C140ACP + 0.438 C160ACP + 0.01 C180ACP + 0.004 C161ACP + 0.544 C181ACP => ACP + AGL3P  (cytoplasm)
   Genes: Phospholipid-step

7. plsC
   0.004 C140ACP + 0.438 C160ACP + 0.01 C180ACP + 0.004 C161ACP + 0.544 C181ACP + AGL3P => ACP + Phosphatidate (E.coli)  (cytoplasm)
   Genes: plsC

8. cdsA
   H+ + Phosphatidate (E.coli) + CTP C9H12N3O14P3 <=> CDPdiacylglycerol (E coli) + Diphosphate  (cytoplasm)
   Genes: cdsA

9. pgsA2
   Glycerol 3-phosphate + CDPdiacylglycerol (E coli) <=> CMP C9H12N3O8P + Phosphatidylglycerophosphate (Ecoli)  (cytoplasm)
   Genes: pgsA2

10. cdsB
   CDPdiacylglycerol (E coli) + L-Serine <=> CMP C9H12N3O8P + Phosphatidylserine (Ecoli)  (cytoplasm)
   Genes: cdsB Closed in the default model.

11. r2.7.8.a
   H2O + Phosphatidylglycerophosphate (Ecoli) => Phosphate + Phosphatidylglycerol (Ecoli)  (cytoplasm)
   Genes: r2.7.8.a

12. r2.7.8.b
   CDPdiacylglycerol (E coli) => PIT  (cytoplasm)
   Genes: r2.7.8.b

13. r2.7.8.c
   PIT => PIM  (cytoplasm)
   Genes: r2.7.8.c

14. FASC150
   18.5 H+ + 13 NADPH + 5.5 Malonyl-[acyl-carrier protein] + Acetoacetyl-ACP => 6.5 H2O + 13 NADP+ + 5.5 CO2 + 5.5 ACP + C150ACP  (cytoplasm)
   Genes: FASC150

15. FASC160
   20 H+ + 14 NADPH + 6 Malonyl-[acyl-carrier protein] + Acetoacetyl-ACP => 7 H2O + 14 NADP+ + 6 CO2 + 6 ACP + C160ACP  (cytoplasm)
   Genes: FASC160

16. FASC180
   23 H+ + 16 NADPH + 7 Malonyl-[acyl-carrier protein] + Acetoacetyl-ACP => 8 H2O + 16 NADP+ + 7 CO2 + 7 ACP + C180ACP  (cytoplasm)
   Genes: FASC180

17. FASC161
   19 H+ + 13 NADPH + 6 Malonyl-[acyl-carrier protein] + Acetoacetyl-ACP => 7 H2O + 13 NADP+ + 6 CO2 + 6 ACP + C161ACP  (cytoplasm)
   Genes: FASC161

18. FASC181
   22 H+ + 15 NADPH + 7 Malonyl-[acyl-carrier protein] + Acetoacetyl-ACP => 8 H2O + 15 NADP+ + 7 CO2 + 7 ACP + C181ACP  (cytoplasm)
   Genes: FASC181

19. ddl
   ATP C10H12N5O13P3 + 2 D-Alanine <=> 3 H+ + ADP C10H12N5O10P2 + Phosphate + ALAALA  (cytoplasm)
   Genes: ddl

20. murI
   D-Glutamate <=> L-Glutamate  (cytoplasm)
   Genes: murI

Genes: accDA, fas-IA_1, fas-IB_1, KAS14, FASC140, FASC150, FASC160, FASC180, FASC161, FASC181, Phospholipid-step, plsC, pgsA2, cdsB, r2.7.8.a, ddl, murI, r2.7.8.b, r2.7.8.c, cdsA